Oxidative Phosphorylation in an organism or community that the file does not name
Subsystem of SRR9220434.asm1 (Gibbons-Lab/2021_microbiome_course_data), a genome-scale metabolic model of an organism or community that the file does not name. It holds 11 reactions and 15 genes.
The model file names no subsystems; reactions are grouped by the subsystem or pathway that their identifiers have in BiGG, VMH, KEGG or MetaCyc, so a group may be only a fragment of its pathway.

1. ATP synthase (four protons for one ATP) (periplasm), EC 3.6.3.14
   ADP [cytosol] + 4 H+ [periplasm] + Phosphate [cytosol] <=> ATP [cytosol] + H2O [cytosol] + 3 H+ [cytosol]
   Genes: k141_11_77 and k141_11_78 and k141_11_79
   MetaNetX MNXR96136

2. Calcium transport via ABC system, EC 3.6.3.8
   ATP [cytosol] + Calcium [extracellular space] + H2O [cytosol] => ADP [cytosol] + Calcium [cytosol] + H+ [cytosol] + Phosphate [cytosol]
   Genes: k141_10_3
   Rhea 18105, 18106; MetaNetX MNXR96434

3. NAD transhydrogenase, EC 1.6.1.1, 1.6.1.2, 1.6.1.3
   NAD+ + NADPH => NADH + NADP+  (cytosol)
   Genes: k141_21_291 or (k141_21_291 and k141_21_293) or (k141_21_291 and k141_21_292 and k141_21_293)
   Rhea 11692, 11693; KEGG R00112; MetaNetX MNXR101898

4. Polyphosphate kinase
   ATP + Phosphate => ADP + Diphosphate  (cytosol)
   Genes: k141_21_132 or k141_5_316

5. Polyphosphate kinase
   ATP + Diphosphate => ADP + Inorganic triphosphate  (cytosol)
   Genes: k141_21_132 or k141_5_316

6. Succinate dehyrdogenase
   FADH2 + Ubiquinone-8 => FAD + Ubiquinol-8  (cytosol)
   Genes: k141_21_149 and k141_21_150
   MetaNetX MNXR104630

7. Succinate dehydrogenase (irreversible)
   Ubiquinone-8 + Succinate => Fumarate + Ubiquinol-8  (cytosol)
   Genes: k141_21_150 or (k141_21_149 and k141_21_150)
   Rhea 29187, 29188; MetaNetX MNXR99641

8. NAD(P) transhydrogenase (periplasm), EC 1.6.1.1
   2 H+ [periplasm] + NADH [cytosol] + NADP+ [cytosol] => 2 H+ [cytosol] + NAD+ [cytosol] + NADPH [cytosol]
   Genes: k141_21_291 and k141_21_293
   MetaNetX MNXR104805

9. Thioredoxin reductase (NADPH), EC 1.6.4.5, 1.8.1.9
   H+ + NADPH + Oxidized thioredoxin => NADP+ + Reduced thioredoxin  (cytosol)
   Genes: k141_18_16 or k141_20_60 or k141_8_30 or (k141_18_16 and k141_20_60)
   KEGG R02016; MetaNetX MNXR104766

10. NADPH Quinone Reductase (Menaquinone-8)
   H+ + Menaquinone 8 + NADPH => Menaquinol 8 + NADP+  (cytosol)
   Genes: k141_21_322
   Rhea 29115, 29116; MetaNetX MNXR101892

11. Trithionate Reductase
   Menaquinol 8 [cytosol] + Trithionate [periplasm] => 4 H+ [cytosol] + Menaquinone 8 [cytosol] + Sulfite [periplasm] + Thiosulfate [periplasm]
   MetaNetX MNXR104973